One subsystem of OptFlux repository model iMM904, a genome-scale metabolic model of Saccharomyces cerevisiae S288C: 26 reactions and 10 genes.

reaction | equation | compartment | EC | gene rule | PMID
L arginine transport in via proton antiport vacuolar | L Arginine [cytosol] + H [vacuole] => H [cytosol] + L Arginine [vacuole] | several | - | VBA2 [YBR293W] | -
L aspartate transport out via proton symport vacuolar | L Aspartate [vacuole] + H [vacuole] => L Aspartate [cytosol] + H [cytosol] | several | - | AVT6 [YER119C] | -
CO2 vacuolar transport | CO2 [cytosol] <=> CO2 [vacuole] | several | - | - | -
Glycogen vacuolar transport via autophagy | glycogen [cytosol] => glycogen [vacuole] | several | - | - | -
glucose transport vacuolar | D Glucose [cytosol] <=> D Glucose [vacuole] | several | - | - | -
L glutamate transport out via proton symport vacuolar | L Glutamate [vacuole] + H [vacuole] => L Glutamate [cytosol] + H [cytosol] | several | - | AVT6 [YER119C] | -
Reduced glutathione via ABC system vacuolar | Reduced glutathione [cytosol] + ATP [vacuole] + H2O [vacuole] => ADP [vacuole] + Reduced glutathione [vacuole] + H [vacuole] + Phosphate [vacuole] | several | - | YCF1 [YDR135C] | -
H2O transport vacuolar | H2O [cytosol] <=> H2O [vacuole] | several | - | - | -
L histidine transport in via proton antiport vacuolar | L Histidine [cytosol] + H [vacuole] => H [cytosol] + L Histidine [vacuole] | several | - | VBA2 [YBR293W] or VBA1 [YMR088C] or VBA3 [YCL069W] | -
L cystine transport via proton symport vacuolar | L Cystine [vacuole] + H [vacuole] => L Cystine [cytosol] + H [cytosol] | several | - | ERS1 [YCR075C] | -
L lysine transport in via proton antiport vacuolar | L Lysine [cytosol] + H [vacuole] => H [cytosol] + L Lysine [vacuole] | several | - | VBA2 [YBR293W] or VBA3 [YCL069W] or VBA1 [YMR088C] | -
phosphatidylethanolamine vacuolar transport yeast specific | phosphatidylethanolamine yeast specific [cytosol] <=> phosphatidylethanolamine yeast specific [vacuole] | several | - | - | -
phosphate vacuolar transport via proton symport | H [cytosol] + Phosphate [cytosol] <=> H [vacuole] + Phosphate [vacuole] | several | - | - | -
phosphatidylserine vacuolar transport yeast specific | phosphatidylserine yeast specific [cytosol] <=> phosphatidylserine yeast specific [vacuole] | several | - | - | -
Taurcholate via ABC system vacuolar | taurocholic acid [cytosol] + ATP [vacuole] + H2O [vacuole] => ADP [vacuole] + H [vacuole] + Phosphate [vacuole] + taurocholic acid [vacuole] | several | - | YBT1 [YLL048C] | -
trehalose vacuolar transport via proton symport | H [cytosol] + Trehalose [cytosol] <=> H [vacuole] + Trehalose [vacuole] | several | - | - | -
L asparagine transport in via proton antiport vacuolar | L Asparagine [cytosol] + H [vacuole] => H [cytosol] + L Asparagine [vacuole] | several | - | AVT1 [YJR001W] | -
L asparagine transport out via proton symport vacuolar | L Asparagine [vacuole] + H [vacuole] => L Asparagine [cytosol] + H [cytosol] | several | - | AVT3 [YKL146W] or AVT4 [YNL101W] | -
L glutamine transport in via proton antiport vacuolar | L Glutamine [cytosol] + H [vacuole] => H [cytosol] + L Glutamine [vacuole] | several | - | AVT1 [YJR001W] | -
L glutamine transport out via proton symport vacuolar | L Glutamine [vacuole] + H [vacuole] => L Glutamine [cytosol] + H [cytosol] | several | - | AVT3 [YKL146W] or AVT4 [YNL101W] | -
L isoleucine transport in via proton antiport vacuolar | L Isoleucine [cytosol] + H [vacuole] => H [cytosol] + L Isoleucine [vacuole] | several | - | AVT1 [YJR001W] | -
L isoleucine transport out via proton symport vacuolar | H [vacuole] + L Isoleucine [vacuole] => H [cytosol] + L Isoleucine [cytosol] | several | - | AVT3 [YKL146W] or AVT4 [YNL101W] | -
L leucine transport in via proton antiport vacuolar | L Leucine [cytosol] + H [vacuole] => H [cytosol] + L Leucine [vacuole] | several | - | AVT1 [YJR001W] | -
L leucine transport out via proton symport vacuolar | H [vacuole] + L Leucine [vacuole] => H [cytosol] + L Leucine [cytosol] | several | - | AVT4 [YNL101W] or AVT3 [YKL146W] | -
L tyrosine transport in via proton antiport vacuolar | L Tyrosine [cytosol] + H [vacuole] => H [cytosol] + L Tyrosine [vacuole] | several | - | VBA2 [YBR293W] or AVT1 [YJR001W] | -
L tyrosine transport out via proton symport vacuolar | H [vacuole] + L Tyrosine [vacuole] => H [cytosol] + L Tyrosine [cytosol] | several | - | AVT3 [YKL146W] or AVT4 [YNL101W] | -

Genes: VBA2, AVT1, AVT3, AVT4, AVT6, YCF1, VBA1, VBA3, ERS1, YBT1

Subsystem: Transport  Vacuolar